iJB785 (SophiaSantos/DesignOptimizationMicrobialCommunities): Carotenoid biosynthesis
Organism: Synechococcus elongatus PCC 7942 = FACHB-805
14 reactions and 9 genes.
The model file names no subsystems; reactions are grouped by the subsystem or pathway that their identifiers have in BiGG, VMH, KEGG or MetaCyc, so a group may be only a fragment of its pathway.

- H+ + beta-Carotene + NADH + Oxygen => NAD+ + beta-Cryptoxanthin + H2O in the cytosol. Beta-carotene hydroxylase, encoded by Synpcc7942_2439.
- H+ + beta-Cryptoxanthin + NADH + Oxygen => NAD+ + H2O + Zeaxanthin in the cytosol. Beta-carotene hydroxylase, encoded by Synpcc7942_2439.
- H+ + NADPH + Oxygen + Zeaxanthin => NADP+ + H2O + caloxanthin in the cytosol. Zeaxanthin hydroxylase (caloxanthin forming), encoded by Synpcc7942_0680.
- H+ + NADPH + Oxygen + caloxanthin => NADP+ + nostoxanthin + H2O in the cytosol. Caloxanthin hydroxylase (nostoxanthin forming), encoded by Synpcc7942_0680.
- 2 Geranylgeranyl diphosphate => Diphosphate + Prephytoene diphosphate in the cytosol. Geranylgeranyl-diphosphate geranylgeranyl-diphosphate geranylgeranyltransferase (EC 2.5.1.32, 2.5.1.99), encoded by Synpcc7942_1984.
- Prephytoene diphosphate => Diphosphate + Phytoene in the cytosol. Prephytoene diphosphate geranylgeranyl-diphosphategeranylgeranyltransferase, encoded by Synpcc7942_1984.
- NADP+ + Phytoene => H+ + NADPH + Phytofluene in the cytosol. Phytoene desaturase (1), encoded by Synpcc7942_1983.
- NADP+ + Phytofluene => H+ + NADPH + zeta-Carotene in the cytosol. Phytoene desaturase (2), encoded by Synpcc7942_1983.
- H+ + NADPH + Oxygen + zeta-Carotene => NADP+ + Neurosporene + 2 H2O in the cytosol. Zeta-carotene desaturase, encoded by Synpcc7942_1512.
- H+ + NADPH + Neurosporene + Oxygen => NADP+ + 2 H2O + Lycopene in the cytosol. Neurosporene oxidoreductase, encoded by Synpcc7942_1246 and Synpcc7942_1512.
- Phytoene [cytosol] + 2 Plastoquinone-9 [UNKNOWN] => 9,15,9-tricis-zeta-Carotene [cytosol] + 2 Plastoquinol-9 [UNKNOWN]. 15-cis-phytoene:plastoquinone oxidoreductase, encoded by Synpcc7942_1983.
- 9,15,9-tricis-zeta-Carotene => 9,9-dicis-zeta-Carotene in the cytosol. 9,15,9-tricis-zeta-carotene cis-trans-isomerase, encoded by Synpcc7942_1979.
- 9,9-dicis-zeta-Carotene [cytosol] + 2 Plastoquinone-9 [UNKNOWN] => 2 Plastoquinol-9 [UNKNOWN] + 7,9,7,9-tetracis-Lycopene [cytosol]. 7,9,9-tricis-neurosporene:quinone oxidoreductase, encoded by Synpcc7942_1512.
- 7,9,7,9-tetracis-Lycopene => Lycopene in the cytosol. 7,9,7,9-tetracis-lycopene cis-trans-isomerase, encoded by Synpcc7942_0970 or Synpcc7942_1246 or Synpcc7942_1723.

Genes: Synpcc7942_1979, Synpcc7942_1246, Synpcc7942_1512, Synpcc7942_2439, Synpcc7942_1983, Synpcc7942_0680, Synpcc7942_1984, Synpcc7942_0970, Synpcc7942_1723